Cell Envelope Biosynthesis in an organism or community that the file does not name
Subsystem of iECED1_1282 (pascalaldo/bigg_models_data), a genome-scale metabolic model of an organism or community that the file does not name. It holds 132 reactions and 49 genes.
The model file names no subsystems; reactions are grouped by the subsystem or pathway that their identifiers have in BiGG, VMH, KEGG or MetaCyc, so a group may be only a fragment of its pathway.

reaction | equation | compartment | EC | gene rule | PMID
3OAR40: 3-oxoacyl-[acyl-carrier-protein] reductase (n-C4:0) | Acetoacetyl-ACP + H+ + NADPH ⇌ (3R)-3-Hydroxyacyl-[acyl-carrier protein] + NADP+ | cytosol | 1.1.1.100 | ECED1_1236 | -
3HAD40: 3-hydroxyacyl-[acyl-carrier-protein] dehydratase (n-C4:0) | (3R)-3-Hydroxyacyl-[acyl-carrier protein] → But-2-enoyl-[acyl-carrier protein] + H2O | cytosol | 4.2.1.58 | ECED1_0977 or ECED1_0186 | -
EAR40x: enoyl-[acyl-carrier-protein] reductase (NADH) (n-C4:0) | But-2-enoyl-[acyl-carrier protein] + H+ + NADH → Butyryl-ACP (n-C4:0ACP) + NAD+ | cytosol | 2.3.1.- | ECED1_1499 | -
3OAS60: 3-oxoacyl-[acyl-carrier-protein] synthase (n-C6:0) | Butyryl-ACP (n-C4:0ACP) + H+ + Malonyl-[acyl-carrier protein] → 3-Oxohexanoyl-[acyl-carrier protein] + acyl carrier protein + CO2 | cytosol | 2.3.1.86 | ECED1_1238 or ECED1_2787 | -
3OAR60: 3-oxoacyl-[acyl-carrier-protein] reductase (n-C6:0) | 3-Oxohexanoyl-[acyl-carrier protein] + H+ + NADPH ⇌ (R)-3-Hydroxyhexanoyl-[acyl-carrier protein] + NADP+ | cytosol | 1.1.1.100, 2.3.1.-, 2.3.1.85 | ECED1_1236 | -
3HAD60: 3-hydroxyacyl-[acyl-carrier-protein] dehydratase (n-C6:0) | (R)-3-Hydroxyhexanoyl-[acyl-carrier protein] → H2O + trans-Hex-2-enoyl-[acyl-carrier protein] | cytosol | 2.3.1.-, 2.3.1.85, 2.3.1.86 | ECED1_0977 or ECED1_0186 | -
EAR60x: enoyl-[acyl-carrier-protein] reductase (NADH) (n-C6:0) | H+ + NADH + trans-Hex-2-enoyl-[acyl-carrier protein] → Hexanoyl-ACP (n-C6:0ACP) + NAD+ | cytosol | 2.3.1.- | ECED1_1499 | -
3OAS80: 3-oxoacyl-[acyl-carrier-protein] synthase (n-C8:0) | H+ + Hexanoyl-ACP (n-C6:0ACP) + Malonyl-[acyl-carrier protein] → 3-Oxooctanoyl-[acyl-carrier protein] + acyl carrier protein + CO2 | cytosol | 2.3.1.86 | ECED1_2787 or ECED1_1238 | -
3OAR80: 3-oxoacyl-[acyl-carrier-protein] reductase (n-C8:0) | 3-Oxooctanoyl-[acyl-carrier protein] + H+ + NADPH ⇌ (R)-3-Hydroxyoctanoyl-[acyl-carrier protein] + NADP+ | cytosol | 1.1.1.100, 2.3.1.-, 2.3.1.85 | ECED1_1236 | -
3HAD80: 3-hydroxyacyl-[acyl-carrier-protein] dehydratase (n-C8:0) | (R)-3-Hydroxyoctanoyl-[acyl-carrier protein] → H2O + trans-Oct-2-enoyl-[acyl-carrier protein] | cytosol | 2.3.1.-, 2.3.1.85, 2.3.1.86 | ECED1_0977 or ECED1_0186 | -
EAR80x: enoyl-[acyl-carrier-protein] reductase (NADH) (n-C8:0) | H+ + NADH + trans-Oct-2-enoyl-[acyl-carrier protein] → NAD+ + Octanoyl-ACP (n-C8:0ACP) | cytosol | 2.3.1.- | ECED1_1499 | -
3OAS100: 3-oxoacyl-[acyl-carrier-protein] synthase (n-C10:0) | H+ + Malonyl-[acyl-carrier protein] + Octanoyl-ACP (n-C8:0ACP) → 3-Oxodecanoyl-[acyl-carrier protein] + acyl carrier protein + CO2 | cytosol | 2.3.1.86 | ECED1_2787 or ECED1_1238 | -
3OAR100: 3-oxoacyl-[acyl-carrier-protein] reductase (n-C10:0) | 3-Oxodecanoyl-[acyl-carrier protein] + H+ + NADPH ⇌ (R)-3-Hydroxydecanoyl-[acyl-carrier protein] + NADP+ | cytosol | 1.1.1.100, 2.3.1.-, 2.3.1.85 | ECED1_1236 | -
3HAD100: 3-hydroxyacyl-[acyl-carrier-protein] dehydratase (n-C10:0) | (R)-3-Hydroxydecanoyl-[acyl-carrier protein] → H2O + trans-Dec-2-enoyl-[acyl-carrier protein] | cytosol | 2.3.1.-, 2.3.1.85, 2.3.1.86 | ECED1_0977 or ECED1_0186 | -
EAR100x: enoyl-[acyl-carrier-protein] reductase (NADH) (n-C10:0) | H+ + NADH + trans-Dec-2-enoyl-[acyl-carrier protein] → Decanoyl-ACP (n-C10:0ACP) + NAD+ | cytosol | 2.3.1.- | ECED1_1499 | -
3OAS120: 3-oxoacyl-[acyl-carrier-protein] synthase (n-C12:0) | Decanoyl-ACP (n-C10:0ACP) + H+ + Malonyl-[acyl-carrier protein] → 3-Oxododecanoyl-[acyl-carrier protein] + acyl carrier protein + CO2 | cytosol | 2.3.1.86 | ECED1_1238 or ECED1_2787 | -
3OAR120: 3-oxoacyl-[acyl-carrier-protein] reductase (n-C12:0) | 3-Oxododecanoyl-[acyl-carrier protein] + H+ + NADPH ⇌ (R)-3-Hydroxydodecanoyl-[acyl-carrier protein] + NADP+ | cytosol | 1.1.1.100, 2.3.1.-, 2.3.1.85 | ECED1_1236 | -
3HAD120: 3-hydroxyacyl-[acyl-carrier-protein] dehydratase (n-C12:0) | (R)-3-Hydroxydodecanoyl-[acyl-carrier protein] → H2O + trans-Dodec-2-enoyl-[acyl-carrier protein] | cytosol | 2.3.1.-, 2.3.1.85, 2.3.1.86 | ECED1_0186 or ECED1_0977 | -
EAR120x: enoyl-[acyl-carrier-protein] reductase (NADH) (n-C12:0) | H+ + NADH + trans-Dodec-2-enoyl-[acyl-carrier protein] → Dodecanoyl-ACP (n-C12:0ACP) + NAD+ | cytosol | 2.3.1.- | ECED1_1499 | -
3OAS140: 3-oxoacyl-[acyl-carrier-protein] synthase (n-C14:0) | Dodecanoyl-ACP (n-C12:0ACP) + H+ + Malonyl-[acyl-carrier protein] → 3-Oxotetradecanoyl-[acyl-carrier protein] + acyl carrier protein + CO2 | cytosol | 2.3.1.86 | ECED1_2787 or ECED1_1238 | -
3OAR140: 3-oxoacyl-[acyl-carrier-protein] reductase (n-C14:0) | 3-Oxotetradecanoyl-[acyl-carrier protein] + H+ + NADPH ⇌ (R)-3-Hydroxytetradecanoyl-[acyl-carrier protein] + NADP+ | cytosol | 1.1.1.100, 2.3.1.-, 2.3.1.85 | ECED1_1236 | -
3HAD140: 3-hydroxyacyl-[acyl-carrier-protein] dehydratase (n-C14:0) | (R)-3-Hydroxytetradecanoyl-[acyl-carrier protein] → H2O + trans-Tetradec-2-enoyl-[acyl-carrier protein] | cytosol | 2.3.1.-, 2.3.1.85, 2.3.1.86 | ECED1_0977 or ECED1_0186 | -
EAR140x: enoyl-[acyl-carrier-protein] reductase (NADH) (n-C14:0) | H+ + NADH + trans-Tetradec-2-enoyl-[acyl-carrier protein] → Myristoyl-ACP (n-C14:0ACP) + NAD+ | cytosol | 2.3.1.- | ECED1_1499 | -
3OAS160: 3-oxoacyl-[acyl-carrier-protein] synthase (n-C16:0) | H+ + Malonyl-[acyl-carrier protein] + Myristoyl-ACP (n-C14:0ACP) → 3-Oxohexadecanoyl-[acyl-carrier protein] + acyl carrier protein + CO2 | cytosol | 2.3.1.86 | ECED1_2787 or ECED1_1238 | -
3OAR160: 3-oxoacyl-[acyl-carrier-protein] reductase (n-C16:0) | 3-Oxohexadecanoyl-[acyl-carrier protein] + H+ + NADPH ⇌ R-3-hydroxypalmitoyl-[acyl-carrier protein] + NADP+ | cytosol | 1.1.1.100, 2.3.1.-, 2.3.1.85 | ECED1_1236 | -
3HAD160: 3-hydroxyacyl-[acyl-carrier-protein] dehydratase (n-C16:0) | R-3-hydroxypalmitoyl-[acyl-carrier protein] → H2O + trans-Hexadec-2-enoyl-[acyl-carrier protein] | cytosol | 2.3.1.-, 2.3.1.85, 2.3.1.86 | ECED1_0977 or ECED1_0186 | -
EAR160x: enoyl-[acyl-carrier-protein] reductase (NADH) (n-C16:0) | H+ + NADH + trans-Hexadec-2-enoyl-[acyl-carrier protein] → NAD+ + Palmitoyl-ACP (n-C16:0ACP) | cytosol | 1.3.1.9 | ECED1_1499 | -
3OAS180: 3-oxoacyl-[acyl-carrier-protein] synthase (n-C18:0) | H+ + Malonyl-[acyl-carrier protein] + Palmitoyl-ACP (n-C16:0ACP) → 3-Oxooctadecanoyl-[acyl-carrier protein] + acyl carrier protein + CO2 | cytosol | 2.3.1.41 | ECED1_1238 or ECED1_2787 | -
3OAR180: 3-oxoacyl-[acyl-carrier-protein] reductase (n-C18:0) | 3-Oxooctadecanoyl-[acyl-carrier protein] + H+ + NADPH ⇌ (R)-3-Hydroxyoctadecanoyl-[acyl-carrier protein] + NADP+ | cytosol | 1.1.1.100 | ECED1_1236 | -
3HAD180: 3-hydroxyacyl-[acyl-carrier-protein] dehydratase (n-C18:0) | (R)-3-Hydroxyoctadecanoyl-[acyl-carrier protein] → H2O + trans-octadec-2-enoyl-[acyl-carrier protein] | cytosol | 2.3.1.-, 4.2.1.-, 4.2.1.61 | ECED1_0977 or ECED1_0186 | -
EAR180x: enoyl-[acyl-carrier-protein] reductase (NADH) (n-C18:0) | H+ + NADH + trans-octadec-2-enoyl-[acyl-carrier protein] → NAD+ + Octadecanoyl-ACP (n-C18:0ACP) | cytosol | 1.3.1.9 | ECED1_1499 | -
EAR180y: enoyl-[acyl-carrier-protein] reductase (NADPH) (n-C18:0) | H+ + NADPH + trans-octadec-2-enoyl-[acyl-carrier protein] → NADP+ + Octadecanoyl-ACP (n-C18:0ACP) | cytosol | 1.3.1.10 | ECED1_1499 | -
AACPS1: acyl-[acyl-carrier-protein] synthetase (n-C14:0) | acyl carrier protein + ATP + tetradecanoate (n-C14:0) → AMP + Myristoyl-ACP (n-C14:0ACP) + Diphosphate | cytosol | 6.2.1.20 | ECED1_3292 and ECED1_1237 | -
FA140ACPHi: fatty-acyl-ACP hydrolase | H2O + Myristoyl-ACP (n-C14:0ACP) → acyl carrier protein + H+ + tetradecanoate (n-C14:0) | cytosol | 3.1.2.14 | ECED1_0427 | -
AACPS2: acyl-[acyl-carrier-protein] synthetase  (n-C14:1) | acyl carrier protein + ATP + tetradecenoate (n-C14:1) → AMP + Diphosphate + cis-tetradec-7-enoyl-[acyl-carrier protein] (n-C14:1) | cytosol | 6.2.1.20 | ECED1_3292 and ECED1_1237 | -
3OAS161: 3-oxoacyl-[acyl-carrier-protein] synthase (n-C16:1) | H+ + Malonyl-[acyl-carrier protein] + cis-tetradec-7-enoyl-[acyl-carrier protein] (n-C14:1) → 3-oxo-cis-palm-9-eoyl-[acyl-carrier protein] + acyl carrier protein + CO2 | cytosol | 2.3.1.41 | ECED1_2787 | -
3OAR161: 3-oxoacyl-[acyl-carrier-protein] reductase (n-C16:1) | 3-oxo-cis-palm-9-eoyl-[acyl-carrier protein] + H+ + NADPH → (R)-3-hydroxy-cis-palm-9-eoyl-[acyl-carrier protein] + NADP+ | cytosol | 1.1.1.100 | ECED1_1236 | -
3HAD161: 3-hydroxyacyl-[acyl-carrier-protein] dehydratase (n-C16:1) | (R)-3-hydroxy-cis-palm-9-eoyl-[acyl-carrier protein] → H2O + trans-3-cis-9-palmitoleoyl-[acyl-carrier protein] | cytosol | 4.2.1.61 | ECED1_0186 or ECED1_0977 | -
EAR161x: enoyl-[acyl-carrier-protein] reductase (NADH) (n-C16:1) | H+ + NADH + trans-3-cis-9-palmitoleoyl-[acyl-carrier protein] → cis-hexadec-9-enoyl-[acyl-carrier protein] (n-C16:1) + NAD+ | cytosol | 1.3.1.9 | ECED1_1499 | -
3OAS181: 3-oxoacyl-[acyl-carrier-protein] synthase (n-C18:1) | H+ + cis-hexadec-9-enoyl-[acyl-carrier protein] (n-C16:1) + Malonyl-[acyl-carrier protein] → 3-oxo-cis-vacc-11-enoyl-[acyl-carrier protein] + acyl carrier protein + CO2 | cytosol | 2.3.1.179 | ECED1_1238 | -
3OAR181: 3-oxoacyl-[acyl-carrier-protein] reductase (n-C18:1) | 3-oxo-cis-vacc-11-enoyl-[acyl-carrier protein] + H+ + NADPH → (R)-3-hydroxy-cis-vacc-11-enoyl-[acyl-carrier protein] + NADP+ | cytosol | 1.1.1.100 | ECED1_1236 | -
3HAD181: 3-hydroxyacyl-[acyl-carrier-protein] dehydratase (n-C18:1) | (R)-3-hydroxy-cis-vacc-11-enoyl-[acyl-carrier protein] → H2O + trans-3-cis-11-vacceoyl-[acyl-carrier protein] | cytosol | 4.2.1.61 | ECED1_0977 or ECED1_0186 | -
EAR181x: enoyl-[acyl-carrier-protein] reductase (NADH) (n-C18:1) | H+ + NADH + trans-3-cis-11-vacceoyl-[acyl-carrier protein] → NAD+ + cis-octadec-11-enoyl-[acyl-carrier protein] (n-C18:1) | cytosol | 1.3.1.9 | ECED1_1499 | -
EAR181y: enoyl-[acyl-carrier-protein] reductase (NADPH) (n-C18:1) | H+ + NADPH + trans-3-cis-11-vacceoyl-[acyl-carrier protein] → NADP+ + cis-octadec-11-enoyl-[acyl-carrier protein] (n-C18:1) | cytosol | 1.3.1.10 | ECED1_1499 | -
AACPS3: acyl-[acyl-carrier-protein] synthetase  (n-C16:0) | acyl carrier protein + ATP + Hexadecanoate (n-C16:0) → AMP + Palmitoyl-ACP (n-C16:0ACP) + Diphosphate | cytosol | 6.2.1.20 | ECED1_3292 and ECED1_1237 | -
FA160ACPHi: fatty-acyl-ACP hydrolase | H2O + Palmitoyl-ACP (n-C16:0ACP) → acyl carrier protein + H+ + Hexadecanoate (n-C16:0) | cytosol | 3.1.2.14 | ECED1_0427 | -
AACPS4: acyl-[acyl-carrier-protein] synthetase  (n-C16:1) | acyl carrier protein + ATP + Hexadecenoate (n-C16:1) → AMP + cis-hexadec-9-enoyl-[acyl-carrier protein] (n-C16:1) + Diphosphate | cytosol | - | ECED1_3292 and ECED1_1237 | -
FA161ACPHi: fatty-acyl-ACP hydrolase | H2O + cis-hexadec-9-enoyl-[acyl-carrier protein] (n-C16:1) → acyl carrier protein + H+ + Hexadecenoate (n-C16:1) | cytosol | 3.1.2.14 | ECED1_0427 | -
AACPS5: acyl-[acyl-carrier-protein] synthetase  (n-C18:1) | acyl carrier protein + ATP + octadecenoate (n-C18:1) → AMP + cis-octadec-11-enoyl-[acyl-carrier protein] (n-C18:1) + Diphosphate | cytosol | - | ECED1_3292 and ECED1_1237 | -
AACPS6: acyl-[acyl-carrier-protein] synthetase  (n-C18:0) | acyl carrier protein + ATP + octadecanoate (n-C18:0) → AMP + Octadecanoyl-ACP (n-C18:0ACP) + Diphosphate | cytosol | 6.2.1.20 | ECED1_3292 and ECED1_1237 | -
AACPS7: acyl-[acyl-carrier-protein] synthetase  (n-C12:0) | acyl carrier protein + ATP + Dodecanoate (n-C12:0) → AMP + Dodecanoyl-ACP (n-C12:0ACP) + Diphosphate | cytosol | 6.2.1. | ECED1_3292 and ECED1_1237 | -
FA120ACPHi: fatty-acyl-ACP hydrolase | Dodecanoyl-ACP (n-C12:0ACP) + H2O → acyl carrier protein + Dodecanoate (n-C12:0) + H+ | cytosol | 3.1.2.21 | ECED1_0427 | -
AACPS8: acyl-[acyl-carrier-protein] synthetase  (n-C10:0) | acyl carrier protein + ATP + Decanoate (n-C10:0) → AMP + Decanoyl-ACP (n-C10:0ACP) + Diphosphate | cytosol | 6.2.1.20 | ECED1_3292 and ECED1_1237 | -
FA100ACPHi: fatty-acyl-ACP hydrolase | Decanoyl-ACP (n-C10:0ACP) + H2O → acyl carrier protein + Decanoate (n-C10:0) + H+ | cytosol | 3.1.2.21 | ECED1_0427 | -
AACPS9: acyl-[acyl-carrier-protein] synthetase  (n-C8:0) | acyl carrier protein + ATP + octanoate (n-C8:0) → AMP + Octanoyl-ACP (n-C8:0ACP) + Diphosphate | cytosol | 6.2.1. | ECED1_3292 and ECED1_1237 | -
FA80ACPHi: fatty-acyl-ACP hydrolase | H2O + Octanoyl-ACP (n-C8:0ACP) → acyl carrier protein + H+ + octanoate (n-C8:0) | cytosol | 3.1.2.21 | ECED1_0427 | -
EAR161y: enoyl-[acyl-carrier-protein] reductase (NADPH) (n-C16:1) | H+ + NADPH + trans-3-cis-9-palmitoleoyl-[acyl-carrier protein] → cis-hexadec-9-enoyl-[acyl-carrier protein] (n-C16:1) + NADP+ | cytosol | 1.3.1.10 | ECED1_1499 | -
FA141ACPHi: fatty-acyl-ACP hydrolase | H2O + cis-tetradec-7-enoyl-[acyl-carrier protein] (n-C14:1) → acyl carrier protein + H+ + tetradecenoate (n-C14:1) | cytosol | 3.1.2.14 | ECED1_0427 | -
EAR160y: enoyl-[acyl-carrier-protein] reductase (NADPH) (n-C16:0) | H+ + NADPH + trans-Hexadec-2-enoyl-[acyl-carrier protein] → NADP+ + Palmitoyl-ACP (n-C16:0ACP) | cytosol | 1.3.1.10 | ECED1_1499 | -
EAR140y: enoyl-[acyl-carrier-protein] reductase (NADPH) (n-C14:0) | H+ + NADPH + trans-Tetradec-2-enoyl-[acyl-carrier protein] → Myristoyl-ACP (n-C14:0ACP) + NADP+ | cytosol | 2.3.1.86 | ECED1_1499 | -
EAR120y: enoyl-[acyl-carrier-protein] reductase (NADPH) (n-C12:0) | H+ + NADPH + trans-Dodec-2-enoyl-[acyl-carrier protein] → Dodecanoyl-ACP (n-C12:0ACP) + NADP+ | cytosol | 2.3.1.86 | ECED1_1499 | -
EAR100y: enoyl-[acyl-carrier-protein] reductase (NADPH) (n-C10:0) | H+ + NADPH + trans-Dec-2-enoyl-[acyl-carrier protein] → Decanoyl-ACP (n-C10:0ACP) + NADP+ | cytosol | 2.3.1.86 | ECED1_1499 | -
T2DECAI: trans-2-decenoyl-ACP isomerase | trans-Dec-2-enoyl-[acyl-carrier protein] ⇌ cis-dec-3-enoyl-[acyl-carrier protein] (n-C10:1) | cytosol | - | ECED1_0977 | -
3OAS121: 3-oxoacyl-[acyl-carrier-protein] synthase (n-C12:1) | cis-dec-3-enoyl-[acyl-carrier protein] (n-C10:1) + H+ + Malonyl-[acyl-carrier protein] → 3-oxo-cis-dodec-5-enoyl-[acyl-carrier protein] + acyl carrier protein + CO2 | cytosol | 2.3.1.41 | ECED1_2787 | -
3OAR121: 3-oxoacyl-[acyl-carrier-protein] reductase (n-C12:1) | 3-oxo-cis-dodec-5-enoyl-[acyl-carrier protein] + H+ + NADPH → (R)-3-hydroxy-cis-dodec-5-enoyl-[acyl-carrier protein] + NADP+ | cytosol | 1.1.1.100 | ECED1_1236 | -
3HAD121: 3-hydroxyacyl-[acyl-carrier-protein] dehydratase (n-C12:1) | (R)-3-hydroxy-cis-dodec-5-enoyl-[acyl-carrier protein] → H2O + trans-3-cis-5-dodecenoyl-[acyl-carrier protein] | cytosol | 4.2.1.61 | ECED1_0186 or ECED1_0977 | -
EAR121x: enoyl-[acyl-carrier-protein] reductase (NADH) (n-C12:1) | H+ + NADH + trans-3-cis-5-dodecenoyl-[acyl-carrier protein] → cis-dodec-5-enoyl-[acyl-carrier protein] (n-C12:1) + NAD+ | cytosol | 1.3.1.9 | ECED1_1499 | -
3OAS141: 3-oxoacyl-[acyl-carrier-protein] synthase (n-C14:1) | cis-dodec-5-enoyl-[acyl-carrier protein] (n-C12:1) + H+ + Malonyl-[acyl-carrier protein] → 3-oxo-cis-myristol-7-eoyl-[acyl-carrier protein] + acyl carrier protein + CO2 | cytosol | 2.3.1.41 | ECED1_2787 | -
3OAR141: 3-oxoacyl-[acyl-carrier-protein] reductase (n-C14:1) | 3-oxo-cis-myristol-7-eoyl-[acyl-carrier protein] + H+ + NADPH → (R)-3-hydroxy-cis-myristol-7-eoyl-[acyl-carrier protein] + NADP+ | cytosol | 1.1.1.100 | ECED1_1236 | -
3HAD141: 3-hydroxyacyl-[acyl-carrier-protein] dehydratase (n-C14:1) | (R)-3-hydroxy-cis-myristol-7-eoyl-[acyl-carrier protein] → H2O + trans-3-cis-7-myristoleoyl-[acyl-carrier protein] | cytosol | 4.2.1.61 | ECED1_0977 or ECED1_0186 | -
EAR141x: enoyl-[acyl-carrier-protein] reductase (NADH) (n-C14:1) | H+ + NADH + trans-3-cis-7-myristoleoyl-[acyl-carrier protein] → NAD+ + cis-tetradec-7-enoyl-[acyl-carrier protein] (n-C14:1) | cytosol | 1.3.1.9 | ECED1_1499 | -
EAR141y: enoyl-[acyl-carrier-protein] reductase (NADPH) (n-C14:1) | H+ + NADPH + trans-3-cis-7-myristoleoyl-[acyl-carrier protein] → NADP+ + cis-tetradec-7-enoyl-[acyl-carrier protein] (n-C14:1) | cytosol | 1.3.1.10 | ECED1_1499 | -
EAR121y: enoyl-[acyl-carrier-protein] reductase (NADPH) (n-C12:1) | H+ + NADPH + trans-3-cis-5-dodecenoyl-[acyl-carrier protein] → cis-dodec-5-enoyl-[acyl-carrier protein] (n-C12:1) + NADP+ | cytosol | 1.3.1.10 | ECED1_1499 | -
EAR80y: enoyl-[acyl-carrier-protein] reductase (NADPH) (n-C8:0) | H+ + NADPH + trans-Oct-2-enoyl-[acyl-carrier protein] → NADP+ + Octanoyl-ACP (n-C8:0ACP) | cytosol | 2.3.1.86 | ECED1_1499 | -
EAR60y: enoyl-[acyl-carrier-protein] reductase (NADPH) (n-C6:0) | H+ + NADPH + trans-Hex-2-enoyl-[acyl-carrier protein] → Hexanoyl-ACP (n-C6:0ACP) + NADP+ | cytosol | 2.3.1.86 | ECED1_1499 | -
EAR40y: enoyl-[acyl-carrier-protein] reductase (NADPH) (n-C4:0) | But-2-enoyl-[acyl-carrier protein] + H+ + NADPH → Butyryl-ACP (n-C4:0ACP) + NADP+ | cytosol | 2.3.1.86 | ECED1_1499 | -
ALAALAr: D-alanine-D-alanine ligase (reversible) | 2 D-Alanine + ATP ⇌ ADP + D-Alanyl-D-alanine + H+ + Phosphate | cytosol | 6.3.2.4 | ECED1_0404 or ECED1_0093 | -
UGMDDS: UDP-N-acetylmuramoyl-L-alanyl-D-glutamyl-meso-2,6-diaminopimeloyl-D-alanyl-D-alanine synthetase | D-Alanyl-D-alanine + ATP + UDP-N-acetylmuramoyl-L-alanyl-D-gamma-glutamyl-meso-2,6-diaminopimelate → ADP + H+ + Phosphate + UDP-N-acetylmuramoyl-L-alanyl-D-glutamyl-meso-2,6-diaminopimeloyl-D-alanyl-D-alanine | cytosol | 6.3.2.10 | ECED1_0087 | -
PAPPT3: phospho-N-acetylmuramoyl-pentapeptide-transferase (meso-2,6-diaminopimelate) | Undecaprenyl phosphate + UDP-N-acetylmuramoyl-L-alanyl-D-glutamyl-meso-2,6-diaminopimeloyl-D-alanyl-D-alanine → Undecaprenyl-diphospho-N-acetylmuramoyl-L-alanyl-D-glutamyl-meso-2,6-diaminopimeloyl-D-alanyl-D-alanine + UMP | cytosol | 2.7.8.13 | ECED1_0088 | -
UAGPT3: UDP-N-acetylglucosamine-N-acetylmuramyl-(pentapeptide)pyrophosphoryl-undecaprenol N-acetylglucosamine transferase | UDP-N-acetyl-D-glucosamine + Undecaprenyl-diphospho-N-acetylmuramoyl-L-alanyl-D-glutamyl-meso-2,6-diaminopimeloyl-D-alanyl-D-alanine → H+ + Undecaprenyl-diphospho-N-acetylmuramoyl-(N-acetylglucosamine)-L-ala-D-glu-meso-2,6-diaminopimeloyl-D-ala-D-ala + UDP | cytosol | 2.4.1.227 | ECED1_0091 | -
ETHAAL: Ethanolamine ammonia-lyase | Ethanolamine → Acetaldehyde + Ammonium | cytosol | 4.3.1.7 | ECED1_2882 and ECED1_2883 | -
FACOAL100t2pp: fatty-acid-CoA ligase (decanoate transport via vectoral Co-A coupling) | ATP [cytosol] + CoA [cytosol] + Decanoate (n-C10:0) [periplasm] + H+ [periplasm] → AMP [cytosol] + Decanoyl-CoA (n-C10:0CoA) [cytosol] + H+ [cytosol] + Diphosphate [cytosol] | several | - | ECED1_2008 or ECED1_1903 | -
FACOAE100: fatty-acid-CoA thioesterase (decanoate) | Decanoyl-CoA (n-C10:0CoA) + H2O → CoA + Decanoate (n-C10:0) + H+ | cytosol | 3.1.2.2 | ECED1_0476 | -
FACOAL120t2pp: fatty-acid-CoA ligase (dodecanoate transport via vectoral Co-A coupling) | ATP [cytosol] + CoA [cytosol] + Dodecanoate (n-C12:0) [periplasm] + H+ [periplasm] → AMP [cytosol] + Dodecanoyl-CoA (n-C12:0CoA) [cytosol] + H+ [cytosol] + Diphosphate [cytosol] | several | - | ECED1_1903 or ECED1_2008 | -
FACOAE120: fatty-acid-CoA thioesterase (dodecanoate) | Dodecanoyl-CoA (n-C12:0CoA) + H2O → CoA + Dodecanoate (n-C12:0) + H+ | cytosol | 3.1.2.2 | ECED1_0476 | -
FACOAL140t2pp: fatty-acid-CoA ligase (tetradecanoate transport via vectoral Co-A coupling) | ATP [cytosol] + CoA [cytosol] + H+ [periplasm] + tetradecanoate (n-C14:0) [periplasm] → AMP [cytosol] + H+ [cytosol] + Diphosphate [cytosol] + Tetradecanoyl-CoA (n-C14:0CoA) [cytosol] | several | - | ECED1_1903 or ECED1_2008 | -
FACOAE140: fatty-acid-CoA thioesterase (tetradecanoate) | H2O + Tetradecanoyl-CoA (n-C14:0CoA) → CoA + H+ + tetradecanoate (n-C14:0) | cytosol | 3.1.2.2 | ECED1_0476 | -
FACOAL141t2pp: fatty-acid-CoA ligase (tetradecenoate transport via vectoral Co-A coupling) | ATP [cytosol] + CoA [cytosol] + H+ [periplasm] + tetradecenoate (n-C14:1) [periplasm] → AMP [cytosol] + H+ [cytosol] + Diphosphate [cytosol] + Tetradecenoyl-CoA (n-C14:1CoA) [cytosol] | several | - | ECED1_1903 or ECED1_2008 | -
FACOAE141: fatty-acid-CoA thioesterase (tetradecenoate) | H2O + Tetradecenoyl-CoA (n-C14:1CoA) → CoA + H+ + tetradecenoate (n-C14:1) | cytosol | - | ECED1_0476 | -
FACOAL160t2pp: fatty-acid-CoA ligase (hexadecanoate transport via vectoral Co-A coupling) | ATP [cytosol] + CoA [cytosol] + H+ [periplasm] + Hexadecanoate (n-C16:0) [periplasm] → AMP [cytosol] + H+ [cytosol] + Palmitoyl-CoA (n-C16:0CoA) [cytosol] + Diphosphate [cytosol] | several | - | ECED1_1903 or ECED1_2008 | -
FACOAE160: fatty-acid-CoA thioesterase (hexadecanoate) | H2O + Palmitoyl-CoA (n-C16:0CoA) → CoA + H+ + Hexadecanoate (n-C16:0) | cytosol | 3.1.2.2, 3.1.2.22 | ECED1_0476 | -
FACOAL161t2pp: fatty-acid-CoA ligase (hexadecenoate transport via vectoral Co-A coupling) | ATP [cytosol] + CoA [cytosol] + H+ [periplasm] + Hexadecenoate (n-C16:1) [periplasm] → AMP [cytosol] + H+ [cytosol] + Hexadecenoyl-CoA (n-C16:1CoA) [cytosol] + Diphosphate [cytosol] | several | - | ECED1_2008 or ECED1_1903 | -
FACOAE161: fatty-acid-CoA thioesterase (hexadecenoate) | H2O + Hexadecenoyl-CoA (n-C16:1CoA) → CoA + H+ + Hexadecenoate (n-C16:1) | cytosol | - | ECED1_0476 | -
FACOAL180t2pp: fatty-acid-CoA ligase (octadecanoate transport via vectoral Co-A coupling) | ATP [cytosol] + CoA [cytosol] + H+ [periplasm] + octadecanoate (n-C18:0) [periplasm] → AMP [cytosol] + H+ [cytosol] + Diphosphate [cytosol] + Stearoyl-CoA (n-C18:0CoA) [cytosol] | several | - | ECED1_1903 or ECED1_2008 | -
FACOAE180: fatty-acid-CoA thioesterase (octadecanoate) | H2O + Stearoyl-CoA (n-C18:0CoA) → CoA + H+ + octadecanoate (n-C18:0) | cytosol | 3.1.2.2 | ECED1_0476 | -
FACOAL181t2pp: fatty-acid-CoA ligase (octadecenoate transport via vectoral Co-A coupling) | ATP [cytosol] + CoA [cytosol] + H+ [periplasm] + octadecenoate (n-C18:1) [periplasm] → AMP [cytosol] + H+ [cytosol] + Octadecenoyl-CoA (n-C18:1CoA) [cytosol] + Diphosphate [cytosol] | several | - | ECED1_2008 or ECED1_1903 | -
FACOAE181: fatty-acid-CoA thioesterase (octadecenoate) | H2O + Octadecenoyl-CoA (n-C18:1CoA) → CoA + H+ + octadecenoate (n-C18:1) | cytosol | - | ECED1_0476 | -
FACOAL60t2pp: fatty-acid-CoA ligase (hexanoate transport via vectoral Co-A coupling) | ATP [cytosol] + CoA [cytosol] + H+ [periplasm] + Hexanoate (n-C6:0) [periplasm] → AMP [cytosol] + H+ [cytosol] + Hexanoyl-CoA (n-C6:0CoA) [cytosol] + Diphosphate [cytosol] | several | - | ECED1_2008 or ECED1_1903 | -
FACOAE60: fatty-acid-CoA thioesterase (hexanoate) | H2O + Hexanoyl-CoA (n-C6:0CoA) → CoA + H+ + Hexanoate (n-C6:0) | cytosol | - | ECED1_0476 | -
FACOAL80t2pp: fatty-acid-CoA ligase (octanoate transport via vectoral Co-A coupling) | ATP [cytosol] + CoA [cytosol] + H+ [periplasm] + octanoate (n-C8:0) [periplasm] → AMP [cytosol] + H+ [cytosol] + Octanoyl-CoA (n-C8:0CoA) [cytosol] + Diphosphate [cytosol] | several | - | ECED1_2008 or ECED1_1903 | -
FACOAE80: fatty-acid-CoA thioesterase (octanoate) | H2O + Octanoyl-CoA (n-C8:0CoA) → CoA + H+ + octanoate (n-C8:0) | cytosol | - | ECED1_0476 | -
G1PACT: glucosamine-1-phosphate N-acetyltransferase | Acetyl-CoA + D-Glucosamine 1-phosphate → N-Acetyl-D-glucosamine 1-phosphate + CoA + H+ | cytosol | 2.3.1.157, 2.3.1.4 | ECED1_4420 | -
UAGDP: UDP-N-acetylglucosamine diphosphorylase | N-Acetyl-D-glucosamine 1-phosphate + H+ + UTP → Diphosphate + UDP-N-acetyl-D-glucosamine | cytosol | 2.7.7.23 | ECED1_4420 | -
ACGAMT: UDP-N-acetylglucosamine:undecaprenylphosphate N-acetylglucosamine -1-phosphate transferase | UDP-N-acetyl-D-glucosamine + Undecaprenyl phosphate → UMP + Undecaprenyl diphospho N-acetyl-glucosamine | cytosol | - | ECED1_4469 | -
ACMAMUT: UDP-N-acetyl-D-mannosaminuronic acid transferase | UDP-N-acetyl-D-mannosaminouronate + Undecaprenyl diphospho N-acetyl-glucosamine → H+ + UDP + Undecaprenyl-diphospho-N-acetylglucosamine-N-acetylmannosaminuronate | cytosol | 2.4.1.180 | ECED1_4480 | -
AADDGT: dTDP-N-4-acetamido-4,6-dideoxy-D-galactose transferase | dTDP-4-acetamido-4,6-dideoxy-D-galactose + Undecaprenyl-diphospho-N-acetylglucosamine-N-acetylmannosaminuronate → dTDP + H+ + Undecaprenyl-diphospho N-acetylglucosamine-N-acetylmannosaminuronate-N-acetamido-4,6-dideoxy-D-galactose | cytosol | 2.4.1.325 | ECED1_4478 | -
UAG2E: UDP-N-acetylglucosamine 2-epimerase | UDP-N-acetyl-D-glucosamine ⇌ UDP-N-acetyl-D-mannosamine | cytosol | 5.1.3.14 | ECED1_4471 | -
UACMAMO: UDP-N-acetyl-D-mannosamine oxidoreductase | H2O + 2 NAD+ + UDP-N-acetyl-D-mannosamine → 3 H+ + 2 NADH + UDP-N-acetyl-D-mannosaminouronate | cytosol | 1.1.1.336 | ECED1_4472 | -
UAGCVT: UDP-N-acetylglucosamine 1-carboxyvinyltransferase | Phosphoenolpyruvate + UDP-N-acetyl-D-glucosamine → Phosphate + UDP-N-acetyl-3-O-(1-carboxyvinyl)-D-glucosamine | cytosol | 2.5.1.7 | ECED1_3847 | -
UAPGR: UDP-N-acetylenolpyruvoylglucosamine reductase | H+ + NADPH + UDP-N-acetyl-3-O-(1-carboxyvinyl)-D-glucosamine → NADP+ + UDP-N-acetylmuramate | cytosol | 1.3.1.98 | ECED1_4683 | -
UAMAS: UDP-N-acetylmuramoyl-L-alanine synthetase | L-Alanine + ATP + UDP-N-acetylmuramate → ADP + H+ + Phosphate + UDP-N-acetylmuramoyl-L-alanine | cytosol | 6.3.2.8 | ECED1_0092 | -
UAMAGS: UDP-N-acetylmuramoyl-L-alanyl-D-glutamate synthetase | ATP + D-Glutamate + UDP-N-acetylmuramoyl-L-alanine → ADP + H+ + Phosphate + UDP-N-acetylmuramoyl-L-alanyl-D-glutamate | cytosol | 6.3.2.9 | ECED1_0089 | -
UAAGDS: UDP-N-acetylmuramoyl-L-alanyl-D-glutamyl-meso-2,6-diaminopimelate synthetase | meso-2,6-Diaminoheptanedioate + ATP + UDP-N-acetylmuramoyl-L-alanyl-D-glutamate → ADP + H+ + Phosphate + UDP-N-acetylmuramoyl-L-alanyl-D-gamma-glutamyl-meso-2,6-diaminopimelate | cytosol | 6.3.2.13 | ECED1_0086 | -
G1PTT: glucose-1-phosphate thymidylyltransferase | dTTP + D-Glucose 1-phosphate + H+ → dTDPglucose + Diphosphate | cytosol | 2.7.7.24 | ECED1_4474 | -
TDPGDH: dTDPglucose 4,6-dehydratase | dTDPglucose → dTDP-4-dehydro-6-deoxy-D-glucose + H2O | cytosol | 4.2.1.46 | ECED1_4473 | -
TDPAGTA: dTDP-4-amino-4,6-dideoxy-D-glucose transaminase | dTDP-4-dehydro-6-deoxy-D-glucose + L-Glutamate → 2-Oxoglutarate + dTDP-4-amino-4,6-dideoxy-D-galactose | cytosol | 2.6.1.59 | ECED1_4476 | -
TDPADGAT: dTDP-4-amino-4,6-dideoxy-D-glucose acetyltransferase | Acetyl-CoA + dTDP-4-amino-4,6-dideoxy-D-galactose → CoA + dTDP-4-acetamido-4,6-dideoxy-D-galactose + H+ | cytosol | 2.3.1.210 | ECED1_4475 | -
GALUi: UTP-glucose-1-phosphate uridylyltransferase (irreversible) | D-Glucose 1-phosphate + H+ + UTP → Diphosphate + UDPglucose | cytosol | 2.7.7.64, 2.7.7.9 | ECED1_1387 | -
UDPGD: UDPglucose 6-dehydrogenase | H2O + 2 NAD+ + UDPglucose → 3 H+ + 2 NADH + UDP-D-glucuronate | cytosol | 1.1.1.22 | ECED1_2377 | -
GF6PTA: glutamine-fructose-6-phosphate transaminase | D-Fructose 6-phosphate + L-Glutamine → D-Glucosamine 6-phosphate + L-Glutamate | cytosol | 2.6.1.16 | ECED1_4419 | -
PGAMT: phosphoglucosamine mutase | D-Glucosamine 1-phosphate ⇌ D-Glucosamine 6-phosphate | cytosol | 5.4.2.10 | ECED1_3834 | -
GLUR: glutamate racemase | D-Glutamate ⇌ L-Glutamate | cytosol | 5.1.1.3 | ECED1_4676 | -
MI1PP: myo-inositol 1-phosphatase | H2O + 1D-myo-Inositol 1-phosphate → myo-Inositol + Phosphate | cytosol | 3.1.3.25 | ECED1_2964 | -
UDCPDP: undecaprenyl-diphosphatase | H2O + Undecaprenyl diphosphate → H+ + Phosphate + Undecaprenyl phosphate | cytosol | - | ECED1_0805 or ECED1_1488 or ECED1_3726 | -
UPLA4NT: Undecaprenyl phosphate 4-amino-4-deoxy L-arabinose synthase | Undecaprenyl phosphate + uridine 5''-diphospho-{beta}-4-deoxy-4-amino-L-arabinose → undecaprenyl phosphate-4-amino-4-deoxy-L-arabinose + UDP | cytosol | - | ECED1_2720 | -
UDCPDPpp: undecaprenyl-diphosphatase (periplasm) | H2O + Undecaprenyl diphosphate → H+ + Phosphate + Undecaprenyl phosphate | periplasm | - | ECED1_1488 or ECED1_3726 or ECED1_0805 | -
GDMANE: GDP-4-dehydro-6-deoxy-D-mannose epimerase | GDP-4-dehydro-6-deoxy-D-mannose → GDP-4-oxo-L-fucose | cytosol | 5 | ECED1_2398 | -
GOFUCR: GDP-4-oxo-L-fucose reductase | GDP-4-oxo-L-fucose + H+ + NADPH → GDP-L-fucose + NADP+ | cytosol | 1.1.1.271 | ECED1_2398 | -
GDPMNH: GDP-mannose mannosyl hydrolase | GDP-D-mannose + H2O → GDP + H+ + D-Mannose | cytosol | - | ECED1_2397 | -
GDPMNP: GDP-mannose phyrophosphatase | GDP-D-mannose + H2O → GMP + 2 H+ + D-Mannose 1-phosphate | cytosol | 3.6.1.-, 3.6.1.21 | ECED1_2900 | -
MAN1PT2: mannose-1-phosphate guanylyltransferase (GDP) | GDP + H+ + D-Mannose 1-phosphate → GDP-D-mannose + Phosphate | cytosol | 2.7.7.22 | ECED1_2395 | -
GMAND: GDP-D-mannose dehydratase | GDP-D-mannose → GDP-4-dehydro-6-deoxy-D-mannose + H2O | cytosol | 4.2.1.47 | ECED1_2399 | -

Genes: ECED1_0977, ECED1_0186, ECED1_1236, ECED1_2787, ECED1_1238, ECED1_3292, ECED1_1237, ECED1_4478, ECED1_4469, ECED1_4480, ECED1_0404, ECED1_0093, ECED1_1499, ECED1_2882, ECED1_2883, ECED1_0427, ECED1_0476, ECED1_2008, ECED1_1903, ECED1_4420, ECED1_4474, ECED1_1387, ECED1_2398, ECED1_2397, ECED1_2900, ECED1_4419, ECED1_4676, ECED1_2399, ECED1_2395, ECED1_2964, ECED1_0088, ECED1_3834, ECED1_4475, ECED1_4476, ECED1_4473, ECED1_0086, ECED1_4472, ECED1_4471, ECED1_3847, ECED1_0091, ECED1_0089, ECED1_0092, ECED1_4683, ECED1_0805, ECED1_1488, ECED1_3726, ECED1_2377, ECED1_0087, ECED1_2720